One subsystem of Pseudomonas putida KT2440 (matthiaskoenig/cy3sbml), a genome-scale metabolic model of Pseudomonas putida KT2440: 20 reactions.
The model file names no subsystems; reactions are grouped by the subsystem or pathway that their identifiers have in BiGG, VMH, KEGG or MetaCyc, so a group may be only a fragment of its pathway.

1. adenylosuccinate synthase, EC 6.3.4.4
   L-Aspartate + GTP + IMP -> N6-(1,2-Dicarboxyethyl)-AMP + Phosphate + 2 H+ + GDP  (cytosol)

2. adenylsuccinate lyase, EC 4.3.2.2
   N6-(1,2-Dicarboxyethyl)-AMP <-> Fumarate + AMP  (cytosol)

3. adenylosuccinate lyase, EC 4.3.2.2
   (S)-2-[5-Amino-1-(5-phospho-D-ribosyl)imidazole-4-carboxamido]succinate <-> Fumarate + 5-Amino-1-(5-Phospho-D-ribosyl)imidazole-4-carboxamide  (cytosol)

4. phosphoribosylaminoimidazolecarboxamide formyltransferase, EC 2.1.2.3
   5-Amino-1-(5-Phospho-D-ribosyl)imidazole-4-carboxamide + 10-Formyltetrahydrofolate <-> 5-Formamido-1-(5-phospho-D-ribosyl)imidazole-4-carboxamide + 5,6,7,8-Tetrahydrofolate  (cytosol)

5. IMP cyclohydrolase, EC 2.1.2.3, 3.5.4.10
   H2O + IMP <-> 5-Formamido-1-(5-phospho-D-ribosyl)imidazole-4-carboxamide  (cytosol)

6. phosphoribosylglycinamide formyltransferase, EC 2.1.2.2
   N1-(5-Phospho-D-ribosyl)glycinamide + 10-Formyltetrahydrofolate <-> H+ + N2-Formyl-N1-(5-phospho-D-ribosyl)glycinamide + 5,6,7,8-Tetrahydrofolate  (cytosol)

7. phosphoribosylformylglycinamidine synthase, EC 6.3.5.3
   H2O + ATP + L-Glutamine + N2-Formyl-N1-(5-phospho-D-ribosyl)glycinamide -> L-Glutamate + 2-(Formamido)-N1-(5-phospho-D-ribosyl)acetamidine + H+ + ADP + Phosphate  (cytosol)

8. phosphoribosylaminoimidazole synthase, EC 6.3.3.1
   2-(Formamido)-N1-(5-phospho-D-ribosyl)acetamidine + ATP -> Phosphate + 2 H+ + ADP + 5-amino-1-(5-phospho-D-ribosyl)imidazole  (cytosol)

9. aspartate carbamoyltransferase, EC 2.1.3.2
   Carbamoyl phosphate + L-Aspartate -> Phosphate + H+ + N-Carbamoyl-L-aspartate  (cytosol)

10. dihydroorotase, EC 3.5.2.3
   H2O + (S)-Dihydroorotate <-> H+ + N-Carbamoyl-L-aspartate  (cytosol)

11. CTP synthase (glutamine), EC 6.3.4.2
   UTP + H2O + ATP + L-Glutamine -> L-Glutamate + Phosphate + CTP + 2 H+ + ADP  (cytosol)

12. R dihydoorotic acid - dehydrogenase-irreversible, EC 1.3.99.11
   (S)-Dihydroorotate + O2 <-> Orotate + Hydrogen peroxide  (cytosol)

13. orotate phosphoribosyltransferase, EC 2.4.2.10
   Diphosphate + Orotidine 5'-phosphate <-> Orotate + 5-Phospho-alpha-D-ribose 1-diphosphate  (cytosol)

14. glutamine phosphoribosyldiphosphate amidotransferase, EC 2.4.2.14
   H2O + 5-Phospho-alpha-D-ribose 1-diphosphate + L-Glutamine -> Diphosphate + L-Glutamate + 5-Phospho-beta-D-ribosylamine  (cytosol)

15. phosphoribosylglycinamide synthase, EC 6.3.4.13
   ATP + 5-Phospho-beta-D-ribosylamine + Glycine -> Phosphate + H+ + ADP + N1-(5-Phospho-D-ribosyl)glycinamide  (cytosol)

16. GAR transformylase-T, EC 2.1.2, 2.1.2.-
   Formate + N1-(5-Phospho-D-ribosyl)glycinamide + ATP -> Phosphate + H+ + ADP + N2-Formyl-N1-(5-phospho-D-ribosyl)glycinamide  (cytosol)

17. IMP dehydrogenase, EC 1.1.1.205
   H2O + NAD+ + IMP -> Xanthosine 5'-phosphate + H+ + NADH  (cytosol)

18. GMP synthase, EC 6.3.5.2
   H2O + Xanthosine 5'-phosphate + ATP + L-Glutamine -> Diphosphate + GMP + AMP + 2 H+ + L-Glutamate  (cytosol)

19. orotidine-5'-phosphate decarboxylase, EC 4.1.1.23
   H+ + Orotidine 5'-phosphate -> CO2 + UMP  (cytosol)

20. phosphoribosylaminoimidazolesuccinocarboxamide synthase, EC 6.3.2.6
   5-amino-1-(5-phospho-D-ribosyl)imidazole-4-carboxylate + L-Aspartate + ATP <-> Phosphate + H+ + ADP + (S)-2-[5-Amino-1-(5-phospho-D-ribosyl)imidazole-4-carboxamido]succinate  (cytosol)

Subsystem: Purine and Pyrimidine Biosynthesis